Butanoate metabolism in Ruminococcaceae bacterium D16
Subsystem of AGORA 1.03 Ruminococcaceae bacterium D16, a genome-scale metabolic model of Ruminococcaceae bacterium D16. It holds 14 reactions and 4 genes.

1. 2-hydroxyglutarate dehydrogenase
   2-Oxoglutarate + H+ + NADH <=> 2-hydroxyglutarate + NAD+  (cytosol)

2. (E)-Glutaconate CoA-transferase (2-hydroxyglutarate)
   2-hydroxyglutarate + Acetyl-CoA + H+ <=> 2-hydroxyglutaryl-CoA + acetate  (cytosol)

3. 2-hydroxyglutaryl-CoA dehydratase
   2-hydroxyglutaryl-CoA => Glutaconoyl-CoA + H2O  (cytosol)

4. Glutaconyl-CoA decarboxylase
   Glutaconoyl-CoA [cytosol] + Sodium [cytosol] => crotonoyl-CoA(4-) [cytosol] + CO2 [cytosol] + Sodium [extracellular space]

5. acyl-CoA dehydrogenase (butanoyl-CoA)
   crotonoyl-CoA(4-) + H+ + NADH => Butanoyl-CoA + NAD+  (cytosol)

6. Butyryl-CoA:acetate CoA-transferase
   acetate + Butanoyl-CoA => Acetyl-CoA + butyrate  (cytosol)

7. (E)-Glutaconate CoA-transferase (glutarate)
   Acetyl-CoA + Glutarate <=> acetate + glutaryl-CoA(5-)  (cytosol)

8. Glutaryl-CoA dehydrogenase
   FAD + glutaryl-CoA(5-) + H+ => FADH2 + Glutaconoyl-CoA  (cytosol)

9. Butyrate kinase, reversible, EC 2.7.2.7
   ATP + butyrate <=> ADP + Butanoyl phosphate  (cytosol)
   Genes: 552398.3.peg.3029

10. Phosphate butyryltransferase (EC 2.3.1.19)
   Butanoyl-CoA + phosphate <=> Butanoyl phosphate + CoA  (cytosol)
   Genes: 552398.3.peg.3030

11. Conversion of crotonoyl-CoA to butyryl-CoA by Bcd-Etf complex
   crotonoyl-CoA(4-) + Oxidized ferredoxin + 2 H+ + 2 NADH <=> Butanoyl-CoA + Reduced ferredoxin + 2 NAD+  (cytosol)

12. Ferredoxin:NAD oxidoreductase, generating a proton motive force
   Reduced ferredoxin [cytosol] + NAD+ [cytosol] <=> Oxidized ferredoxin [cytosol] + H+ [extracellular space] + NADH [cytosol]

13. acetoacetyl-CoA reductase reversible
   Acetoacetyl-CoA + H+ + NADPH => (S)-3-hydroxybutanoyl-CoA(4-) + NADP+  (cytosol)
   Genes: 552398.3.peg.188 or 552398.3.peg.2091

14. (S)-3-Hydroxybutanoyl-coa[c] 3-epimerase
   (S)-3-hydroxybutanoyl-CoA(4-) <=> (R)-3-hydroxybutanoyl-CoA(4-)  (cytosol)

Genes: 552398.3.peg.3029, 552398.3.peg.3030, 552398.3.peg.188, 552398.3.peg.2091